Carbon fixation in photosynthetic organisms in Ligilactobacillus ruminis
Subsystem of Lactobacillus ruminis strain PEL66 (Tjmoutinho/Lactobacillus), a genome-scale metabolic model of Ligilactobacillus ruminis. It holds 4 reactions and 4 genes.
The model file names no subsystems; reactions are grouped by the subsystem or pathway that their identifiers have in BiGG, VMH, KEGG or MetaCyc, so a group may be only a fragment of its pathway.

1. Sedoheptulose 1,7-bisphosphate D-glyceraldehyde-3-phosphate-lyase (rxn01334_c), EC 4.1.2.-, 4.1.2.13
   Sedoheptulose 1,7-bisphosphate ⇌ Glycerone-phosphate + D-Erythrose4-phosphate  (cytosol)
   Genes: 1623_._16_._peg_._1027

2. D-Fructose 6-phosphate:D-glyceraldehyde-3-phosphate glycolaldehyde transferase (rxn00785_c), EC 2.2.1.1
   D-fructose-6-phosphate + Glyceraldehyde3-phosphate ⇌ D-Xylulose5-phosphate + D-Erythrose4-phosphate  (cytosol)
   Genes: 1623_._16_._peg_._121

3. Sedoheptulose 1,7-bisphosphate 1-phosphohydrolase (rxn01345_c), EC 3.1.3.11, 3.1.3.37
   H2O + Sedoheptulose 1,7-bisphosphate → Phosphate + Sedoheptulose7-phosphate  (cytosol)
   Genes: 1623_._16_._peg_._191

4. D-fructose-6-phosphate D-erythrose-4-phosphate-lyase (adding phosphate; acetyl-phosphate-forming) (rxn00548_c), EC 4.1.2.22
   Phosphate + D-fructose-6-phosphate → H2O + Acetylphosphate + D-Erythrose4-phosphate  (cytosol)
   Genes: 1623_._16_._peg_._1738

Genes: 1623_._16_._peg_._1027, 1623_._16_._peg_._191, 1623_._16_._peg_._1738, 1623_._16_._peg_._121